Cell cycle - Caulobacter - Rhizobium sp. AB2/73
KEGG pathway rhib04112
Organism: Rhizobium sp. AB2/73 (Prokaryotes > Bacteria > Alphaproteobacteria > Rhizobium)
Genes are placed on KEGG's reference pathway by orthology. The organism may not use every step.
Class: Cellular Processes > Cell growth and death

Cell cycle progression of Caulobacter crescentus is implemented by an elaborate transcriptional regulatory network. During the life cycle, Caulobacter divides asymmetrically producing two distinct cell types with specialized development programs. The sessile stalked cell immediately initiates a new round of division cycle, whereas the motile swarmer cell remains in the G1 phase for a defined interval before differentiating into the stalked cell and entering into the S phase. The division process is centered around three master regulator proteins, DnaA, GcrA, and CtrA. DnaA and GcrA together drive the synthesis of proteins needed to complete DNA replication. CtrA controls the transcription of a diverse group of genes, which are required for essential morphological, metabolic, and cell cycle events.

Interactions and regulation (reference wiring, genes placed by orthology):
  I8E17_03585 [pleC]/I8E17_08820 [pleC] activates I8E17_05080 [pleD] by phosphorylation.
  I8E17_03585 [pleC]/I8E17_08820 [pleC] inhibits I8E17_05075 [divK] by dephosphorylation.
  I8E17_03585 [pleC]/I8E17_08820 [pleC] binds I8E17_03465 [divJ].
  I8E17_05075 [divK] inhibits I8E17_08430 [cckA].
  I8E17_08430 [cckA] activates I8E17_11930 [chpT] by phosphorylation.
  I8E17_11930 [chpT] activates I8E17_11920 [ctrA] by phosphorylation.
  I8E17_11930 [chpT] inhibits I8E17_13140 [cpdR] by phosphorylation.
  I8E17_11920 [ctrA] induces expression of I8E17_05075 [divK], I8E17_09825 [ftsQ], ftsZ, ftsA, ftsW, murG, I8E17_02770 [ccrM], I8E17_14190 [flp]/I8E17_18380 [flp] and I8E17_05080 [pleD].
  I8E17_03465 [divJ] activates I8E17_05075 [divK] and I8E17_05080 [pleD] by phosphorylation.
  dnaA induces expression of I8E17_04140 [dnaB].
  lon inhibits I8E17_02770 [ccrM].
  The complex of clpP/I8E17_10845 [clpP]/I8E17_11330 [clpP] + clpX inhibits I8E17_11920 [ctrA].
  The complex of clpP/I8E17_10845 [clpP]/I8E17_11330 [clpP] + clpX inhibits I8E17_13140 [cpdR].

Genes:
  lon (I8E17_04795): (GenBank) endopeptidase La [K01338; EC 3.4.21.53]
  clpP (I8E17_04785): (GenBank) ATP-dependent Clp endopeptidase proteolytic subunit ClpP [K01358; EC 3.4.21.92]
  I8E17_10845: ATP-dependent Clp protease proteolytic subunit [K01358; EC 3.4.21.92]
  I8E17_11330: ATP-dependent Clp protease proteolytic subunit [K01358; EC 3.4.21.92]
  dnaA (I8E17_00005): (GenBank) chromosomal replication initiator protein DnaA [K02313]
  I8E17_04140: replicative DNA helicase [K02314; EC 5.6.2.3]
  I8E17_05080: PleD family two-component system response regulator [K02488; EC 2.7.7.65]
  murG (I8E17_09855): (GenBank) undecaprenyldiphospho-muramoylpentapeptide beta-N-acetylglucosaminyltransferase [K02563; EC 2.4.1.227]
  I8E17_14190: Flp family type IVb pilin [K02651]
  I8E17_18380: Flp family type IVb pilin [K02651]
  ftsZ (I8E17_09815): (GenBank) cell division protein FtsZ [K03531]
  ftsZ (I8E17_24250): (GenBank) cell division protein FtsZ [K03531]
  clpX (I8E17_04790): (GenBank) ATP-dependent Clp protease ATP-binding subunit ClpX [K03544]
  ftsW (I8E17_09860): (GenBank) putative lipid II flippase FtsW [K03588; EC 2.4.99.28]
  I8E17_09825: cell division protein FtsQ/DivIB [K03589]
  ftsA (I8E17_09820): (GenBank) cell division protein FtsA [K03590]
  I8E17_03585: PAS-domain containing protein [K07716; EC 2.7.13.3]
  I8E17_08820: HAMP domain-containing histidine kinase [K07716; EC 2.7.13.3]
  I8E17_03465: two-component sensor histidine kinase [K11357; EC 2.7.13.3]
  I8E17_05075: response regulator [K11443]
  rseP (I8E17_06965): (GenBank) RIP metalloprotease RseP [K11749; EC 3.4.24.-]
  I8E17_02770: site-specific DNA-methyltransferase [K13581; EC 2.1.1.72]
  I8E17_11920: response regulator transcription factor [K13584]
  I8E17_08430: response regulator [K13587; EC 2.7.13.3]
  I8E17_11930: histidine phosphotransferase [K13588]
  I8E17_13140: response regulator [K13589]
